Gut microbiome atlas model msp_0772: Valine, leucine and isoleucine biosynthesis
Organism: Clostridiales bacterium 1 7 47FAA  & VE202-28 (metagenomic species pangenome msp_0772)
12 reactions.
The model file names no subsystems; reactions are grouped by the subsystem or pathway that their identifiers have in BiGG, VMH, KEGG or MetaCyc, so a group may be only a fragment of its pathway.

1. rxn00735, EC 1.1.1.85
   NADH + CO2 + 2-Oxobutyrate ⇌ NAD + D-erythro-3-Methylmalate  (cytosol)

2. rxn02751
   H2O + Citraconate ⇌ D-erythro-3-Methylmalate  (cytosol)

3. 3-Carboxy-3-hydroxy-4-methylpentanoate 3-methyl-2-oxobutanoate-lyase (rxn00902), EC 2.3.3.13, 4.1.3.12
   H2O + Acetyl-CoA + 3-Methyl-2-oxobutanoate → CoA + H+ + 2-Isopropylmalate  (cytosol)

4. 2-Isopropylmalate hydro-lyase (rxn02789), EC 4.2.1.33
   2-Isopropylmalate ⇌ H2O + 2-Isopropylmaleate  (cytosol)

5. 3-Isopropylmalate hydro-lyase (rxn02811), EC 4.2.1.33
   3-Isopropylmalate ⇌ H2O + 2-Isopropylmaleate  (cytosol)

6. (R)-2-Methylmalate hydro-lyase (rxn02749), EC 4.2.1.35
   D-Citramalate ⇌ H2O + Citraconate  (cytosol)

7. 3-Isopropylmalate:NAD+ oxidoreductase (rxn03062), EC 1.1.1.85
   NAD + 3-Isopropylmalate ⇌ NADH + H+ + 2-isopropyl-3-oxosuccinate  (cytosol)

8. (R)-2,3-Dihydroxy-3-methylbutanoate:NADP+ oxidoreductase (rxn03068), EC 1.1.1.86
   NADPH + H+ + 2-Oxo-3-hydroxyisovalerate → NADP + 2,3-Dihydroxy-isovalerate  (cytosol)

9. 2-aceto-2-hydroxybutanoate synthase (rxn08043), EC 4.1.3.18
   Pyruvate + H+ + 2-Oxobutyrate → CO2 + 2-Aceto-2-hydroxybutanoate  (cytosol)

10. (S)-2-Aceto-2-hydroxybutanoate:NADP+ oxidoreductase (isomerizing) (rxn03436), EC 1.1.1.86, 5.4.99.3
   2-Aceto-2-hydroxybutanoate ⇌ (R)-3-Hydroxy-3-methyl-2-oxopentanoate  (cytosol)

11. (R)-2,3-Dihydroxy-3-methylpentanoate:NADP+ oxidoreductase (rxn03435), EC 1.1.1.86
   NADPH + H+ + (R)-3-Hydroxy-3-methyl-2-oxopentanoate → NADP + 2,3-Dihydroxy-3-methylvalerate  (cytosol)

12. (R)-2,3-Dihydroxy-3-methylpentanoate hydro-lyase (rxn03437), EC 4.2.1.9
   2,3-Dihydroxy-3-methylvalerate → H2O + 3MOP  (cytosol)